Propanoate metabolism in Burkholderia cepacia ATCC 25416
Subsystem of KBase model GCF_001411495.1, a genome-scale metabolic model of Burkholderia cepacia ATCC 25416. It holds 11 reactions and 20 genes.
The model file names no subsystems; reactions are grouped by the subsystem or pathway that their identifiers have in BiGG, VMH, KEGG or MetaCyc, so a group may be only a fragment of its pathway.

1. 2-Methyl-3-oxopropanoate:NAD+ oxidoreductase (CoA-propanoylating) (rxn00671_c0), EC 1.2.1.27
   NAD + CoA + 3-Oxo-2-methylpropanoate ⇌ NADH + CO2 + Propionyl-CoA  (cytosol)
   Genes: APZ15_RS10995 or (APZ15_RS18975 and APZ15_RS32245 and APZ15_RS28145)

2. propanoyl-CoA:oxaloacetate C-propanoyltransferase (thioester-hydrolysing, 1-carboxyethyl-forming) (rxn00679_c0), EC 2.3.3.5, 4.1.3.31
   H2O + Oxaloacetate + Propionyl-CoA → CoA + H+ + 2-Methylcitrate  (cytosol)
   Genes: APZ15_RS29675 and APZ15_RS24020 and APZ15_RS34305

3. 2-Hydroxybutane-1,2,3-tricarboxylate hydro-lyase (rxn03060_c0), EC 4.2.1.79
   2-Methylcitrate ⇌ H2O + cis-2-Methylaconitate  (cytosol)
   Genes: APZ15_RS19640 or APZ15_RS24015

4. (2S,3R)-3-Hydroxybutane-1,2,3-tricarboxylate hydro-lyase (rxn03061_c0), EC 4.2.1.99
   Methylisocitrate ⇌ H2O + cis-2-Methylaconitate  (cytosol)
   Genes: APZ15_RS19645

5. propanoyl-CoA:phosphate propanoyltransferase (rxn00670_c0), EC 2.3.1.-, 2.3.1.222, 2.3.1.8
   Phosphate + Propionyl-CoA ⇌ CoA + Propionyl phosphate  (cytosol)
   Genes: APZ15_RS32665 and APZ15_RS21860 and APZ15_RS18825

6. ATP:propanoate phosphotransferase (rxn00985_c0), EC 2.7.2.1, 2.7.2.15
   ATP + Propionate ⇌ ADP + Propionyl phosphate  (cytosol)
   Genes: APZ15_RS21855

7. Propanoate:CoA ligase (ADP-forming) (rxn00669_c0), EC 6.2.1.13
   ATP + CoA + Propionate ⇌ ADP + Phosphate + Propionyl-CoA  (cytosol)
   Genes: APZ15_RS28140 and APZ15_RS16275 and APZ15_RS10295 and APZ15_RS22245

8. (2S,3R)-3-hydroxybutane-1,2,3-tricarboxylate pyruvate-lyase (succinate-forming) (rxn00289_c0), EC 4.1.3.30
   Methylisocitrate ⇌ Pyruvate + Succinate  (cytosol)
   Genes: APZ15_RS24025

9. glycerone-phosphate phosphate-lyase (methylglyoxal-forming) (rxn00748_c0), EC 4.2.3.3
   Glycerone-phosphate → Phosphate + 2-Oxopropanal  (cytosol)
   Genes: APZ15_RS16800

10. ATP:propanoate adenylyltransferase (rxn00986_c0), EC 6.2.1.1, 6.2.1.17
   PPi + Propionyladenylate → ATP + Propionate  (cytosol)
   Genes: APZ15_RS28140 and APZ15_RS10295 and APZ15_RS16275 and APZ15_RS22245

11. Propionyladenylate:CoA propionyltransferase (rxn00675_c0), EC 6.2.1.1, 6.2.1.17
   CoA + Propionyladenylate → AMP + H+ + Propionyl-CoA  (cytosol)
   Genes: APZ15_RS28140 and APZ15_RS16275 and APZ15_RS10295 and APZ15_RS22245